One subsystem of bsubtilis-GEM (hollowjellyfish0405/GEM-Analysis-gapseq-AlphaGEM-Zebrafish), a genome-scale metabolic model of an organism or community that the file does not name: 3 reactions and 4 genes.
The model file names no subsystems; reactions are grouped by the subsystem or pathway that their identifiers have in BiGG, VMH, KEGG or MetaCyc, so a group may be only a fragment of its pathway.

- 2 Hydrogen peroxide => 2 H2O + O2 in the cytoplasm. catalase (EC 1.11.1.21, 1.11.1.6), encoded by P42234.
- 2 Superoxide anion + 2 H+ => O2 + Hydrogen peroxide in the cytoplasm. superoxide dismutase, encoded by P54375.
- 2 Hydrogen peroxide => 2 H2O + O2 in the cytoplasm. hydrogen-peroxide:hydrogen-peroxide oxidoreductase (EC 1.11.1.6), encoded by P26901 or P94377.

Genes: P42234, P54375, P26901, P94377

Subsystem: ROS Detoxification